Cardiolipin Biosynthesis CL(i-13:0/i-17:0/i-15:0/i-12:0) (SMP0058674, PW059599)

Organism: Homo sapiens
Category: Disease

Description
Cardiolipin (CL) is an important component of the inner mitochondrial membrane where it constitutes about 20% of the total lipid composition. It is essential for the optimal function of numerous enzymes that are involved in mitochondrial energy metabolism. (Wikipedia) Cardiolipin biosynthesis occurs mainly in the mitochondria, but there also exists an alternative synthesis route for CDP-diacylglycerol that takes place in the endoplasmic reticulum. This second route may supplement this pathway. All membrane-localized enzymes are coloured dark green in the image. First, dihydroxyacetone phosphate (or glycerone phosphate) from glycolysis is used by the cytosolic enzyme glycerol-3-phosphate dehydrogenase [NAD(+)] to synthesize sn-glycerol 3-phosphate. Second, the mitochondrial outer membrane enzyme glycerol-3-phosphate acyltransferase esterifies an acyl-group to the sn-1 position of sn-glycerol 3-phosphate to form 1-acyl-sn-glycerol 3-phosphate (lysophosphatidic acid or LPA). Third, the enzyme 1-acyl-sn-glycerol-3-phosphate acyltransferase converts LPA into phosphatidic acid (PA or 1,2-diacyl-sn-glycerol 3-phosphate) by esterifying an acyl-group to the sn-2 position of the glycerol backbone. PA is then transferred to the inner mitochondrial membrane to continue cardiolipin synthesis. Fourth, magnesium-dependent phosphatidate cytidylyltransferase catalyzes the conversion of PA into CDP-diacylglycerol. Fifth, CDP-diacylglycerol--glycerol-3-phosphate 3-phosphatidyltransferase synthesizes phosphatidylglycerophosphate (PGP). Sixth, phosphatidylglycerophosphatase and protein-tyrosine phosphatase dephosphorylates PGP to form phosphatidylglycerol (PG). Last, cardiolipin synthase catalyzes the synthesis of cardiolipin by transferring a phosphatidyl group from a second CDP-diacylglycerol to PG. It requires a divalent metal cation cofactor. Newly synthesized cardiolipins undergo remodeling, a process carried out by the enzyme tafazzin. A mutated tafazzin gene disrupts this post-synthetic remodeling and causes Barth syndrome (BTHS), an X-linked human disease (PMID: 16973164). BTHS patients seem to lack acyl specificity and consequently, many potential cardiolipin species can exist (PMID: 16226238).

Proteins
Phosphatidate cytidylyltransferase 2 (CDS2, O95674); Cardiolipin synthase (CRLS1, Q9UJA2); CDP-diacylglycerol--glycerol-3-phosphate 3-phosphatidyltransferase, mitochondrial (PGS1, Q32NB8); Glycerol-3-phosphate acyltransferase 1, mitochondrial (GPAM, Q9HCL2); Glycerol-3-phosphate dehydrogenase [NAD(+)], cytoplasmic (GPD1, P21695); Phosphatidylglycerophosphatase and protein-tyrosine phosphatase 1 (PTPMT1, Q8WUK0); 1-acyl-sn-glycerol-3-phosphate acyltransferase epsilon (AGPAT5, Q9NUQ2)

Metabolites
CDP-DG(i-13:0/i-17:0); CDP-DG(i-15:0/i-12:0); CL(i-13:0/i-17:0/i-15:0/i-12:0); Coenzyme A; Cytidine monophosphate; Cytidine triphosphate; Dihydroxyacetone phosphate; Glycerol 3-phosphate; Hydrogen Ion; Isoheptadecanoyl-CoA; Isotridecanoyl-CoA; LPA(i-13:0/0:0); NAD; NADH; PA(i-13:0/i-17:0); PG(i-13:0/i-17:0); PGP(i-13:0/i-17:0); Phosphate; Pyrophosphate; Water

Reactions
1. NADH + Dihydroxyacetone phosphate + Hydrogen Ion => NAD + Glycerol 3-phosphate; enzyme: Glycerol-3-phosphate dehydrogenase [NAD(+)], cytoplasmic (GPD1)
2. Isotridecanoyl-CoA + Glycerol 3-phosphate => Coenzyme A + LPA(i-13:0/0:0); enzyme: Glycerol-3-phosphate acyltransferase 1, mitochondrial (GPAM)
3. LPA(i-13:0/0:0) + Isoheptadecanoyl-CoA => Coenzyme A + PA(i-13:0/i-17:0); enzyme: 1-acyl-sn-glycerol-3-phosphate acyltransferase epsilon (AGPAT5)
4. Cytidine triphosphate + PA(i-13:0/i-17:0) => CDP-DG(i-13:0/i-17:0) + Pyrophosphate; enzyme: Phosphatidate cytidylyltransferase 2 (CDS2); EC 2.7.7.41
5. CDP-DG(i-13:0/i-17:0) + Glycerol 3-phosphate => Cytidine monophosphate + PGP(i-13:0/i-17:0); enzyme: CDP-diacylglycerol--glycerol-3-phosphate 3-phosphatidyltransferase, mitochondrial (PGS1); EC 2.7.8.5
6. Water + PGP(i-13:0/i-17:0) => PG(i-13:0/i-17:0) + Phosphate; enzyme: Phosphatidylglycerophosphatase and protein-tyrosine phosphatase 1 (PTPMT1)
7. PG(i-13:0/i-17:0) + CDP-DG(i-15:0/i-12:0) => Cytidine monophosphate + CL(i-13:0/i-17:0/i-15:0/i-12:0); enzyme: Cardiolipin synthase (CRLS1)

Linked pathways
Glycolysis via Dihydroxyacetone phosphate

References
PMID 16678169, PMID 21173190, PMID 22409430, PMID 18238778, PMID 16460752, PMID 24549054, PMID 7772607, PMID 14702039, PMID 17974005